# Cardiolipin Biosynthesis CL(i-12:0/a-13:0/15:0/a-21:0) (SMP0350459)

Organism: Homo sapiens
Category: Metabolite Pathway / Metabolic

## Description
Cardiolipin (CL) is an important component of the inner mitochondrial membrane where it constitutes about 20% of the total lipid composition. It is essential for the optimal function of numerous enzymes that are involved in mitochondrial energy metabolism (Wikipedia). Cardiolipin biosynthesis occurs mainly in the mitochondria, but there also exists an alternative synthesis route for CDP-diacylglycerol that takes place in the endoplasmic reticulum. This second route may supplement this pathway. All membrane-localized enzymes are coloured dark green in the image. First, dihydroxyacetone phosphate (or glycerone phosphate) from glycolysis is used by the cytosolic enzyme glycerol-3-phosphate dehydrogenase [NAD(+)] to synthesize sn-glycerol 3-phosphate. Second, the mitochondrial outer membrane enzyme glycerol-3-phosphate acyltransferase esterifies an acyl-group to the sn-1 position of sn-glycerol 3-phosphate to form 1-acyl-sn-glycerol 3-phosphate (lysophosphatidic acid or LPA). Third, the enzyme 1-acyl-sn-glycerol-3-phosphate acyltransferase converts LPA into phosphatidic acid (PA or 1,2-diacyl-sn-glycerol 3-phosphate) by esterifying an acyl-group to the sn-2 position of the glycerol backbone. PA is then transferred to the inner mitochondrial membrane to continue cardiolipin synthesis. Fourth, magnesium-dependent phosphatidate cytidylyltransferase catalyzes the conversion of PA into CDP-diacylglycerol. Fifth, CDP-diacylglycerol--glycerol-3-phosphate 3-phosphatidyltransferase synthesizes phosphatidylglycerophosphate (PGP). Sixth, phosphatidylglycerophosphatase and protein-tyrosine phosphatase dephosphorylates PGP to form phosphatidylglycerol (PG). Last, cardiolipin synthase catalyzes the synthesis of cardiolipin by transferring a phosphatidyl group from a second CDP-diacylglycerol to PG. It requires a divalent metal cation cofactor.

## Reactions among these elements
1. Dihydroxyacetone phosphate + NADH => Glycerol 3-phosphate + NAD; catalyst: Glycerol-3-phosphate dehydrogenase [NAD(+)], cytoplasmic (GPD1)
2. Isododecanoyl-CoA + Glycerol 3-phosphate => Coenzyme A + LysoPA(i-12:0/0:0); catalyst: Glycerol-3-phosphate acyltransferase (GPAM)
3. LysoPA(i-12:0/0:0) + Anteisotridecanoyl-CoA => PA(i-12:0/a-13:0) + Coenzyme A; catalyst: 1-Acyl-sn-glycerol-3-phosphate acyltransferase epsilon (AGPAT5)
4. Cytidine triphosphate + PA(i-12:0/a-13:0) => Pyrophosphate + CDP-DG(i-12:0/a-13:0); catalyst: Phosphatidate cytidylyltransferase 2 (CDS2)
5. CDP-DG(i-12:0/a-13:0) + Glycerol 3-phosphate => PGP(i-12:0/a-13:0) + Cytidine monophosphate; catalyst: CDP-diacylglycerol--glycerol-3-phosphate 3-phosphatidyltransferase, mitochondrial (PGS1)

## Proteins
Glycerol-3-phosphate dehydrogenase [NAD(+)], cytoplasmic (GPD1, P21695); 1-Acyl-sn-glycerol-3-phosphate acyltransferase epsilon (AGPAT5, Q9NUQ2); Phosphatidate cytidylyltransferase 2 (CDS2, O95674); CDP-diacylglycerol--glycerol-3-phosphate 3-phosphatidyltransferase, mitochondrial (PGS1, Q32NB8); Phosphatidylglycerophosphatase and protein-tyrosine phosphatase 1 (PTPMT1, Q8WUK0); Cardiolipin synthase (CRLS1, Q9UJA2); Glycerol-3-phosphate acyltransferase

## Genes in the diagram
GPAM

## Metabolites
Anteisotridecanoyl-CoA; CDP-DG(i-12:0/a-13:0); Coenzyme A; Cytidine monophosphate; Cytidine triphosphate; Dihydroxyacetone phosphate; Glycerol 3-phosphate; Hydrogen Ion; Isododecanoyl-CoA; LysoPA(i-12:0/0:0); NAD; NADH; PA(i-12:0/a-13:0); PG(16:0/16:0); PGP(i-12:0/a-13:0); Phosphate; Pyrophosphate; Water

## References
PMID 16678169, PMID 21173190, PMID 22409430, PMID 16460752, PMID 24549054, PMID 7772607, PMID 14702039, PMID 17974005